Glyoxylate and dicarboxylate metabolism in Corynebacterium pseudotuberculosis (strain FRC41)
Subsystem of Path2Models BMID000000140780, a genome-scale metabolic model of Corynebacterium pseudotuberculosis (strain FRC41). It holds 16 reactions and 24 genes.
The model assigns no subsystems; reactions are grouped by the KEGG pathway of their KEGG reaction, so a group may be only a fragment of its pathway. Arrows are two-way because the pipeline did not curate directions.

- H2O + cis-aconitate(3-) <=> isocitrate(3-) in the intracellular. isocitrate hydro-lyase (cis-aconitate-forming) (EC 4.2.1.3), encoded by cpfrc_01081.
- H2O + cis-aconitate(3-) <=> citrate in the intracellular. citrate hydro-lyase (cis-aconitate-forming) (EC 4.2.1.3, 4.2.1.4), encoded by cpfrc_01081 or MetaCyc_GH5Y_1114_MONOMER.
- H2O + acetyl-CoA(4-) + oxaloacetate <=> H(+) + CoA + citrate in the intracellular. acetyl-CoA:oxaloacetate C-acetyltransferase (thioester-hydrolysing) (EC 2.3.3.1, 2.3.3.3, 4.1.3.7), encoded by cpfrc_00607 or cpfrc_00651 or cpfrc_01161 or MetaCyc_GH5Y_628_MONOMER.
- H(+) + L-glutamine zwitterion + ADP + phosphate <=> NH4(+) + ATP + L-glutamate in the intracellular. L-Glutamate:ammonia ligase (ADP-forming) (EC 6.3.1.2), encoded by cpfrc_01447 or cpfrc_01489 or MetaCyc_GH5Y_1485_MONOMER or MetaCyc_GH5Y_1527_MONOMER.
- glycine + (6S)-5,6,7,8-tetrahydrofolate + NAD(+) <=> NADH(2-) + CO(2) + NH4(+) + (6R)-5,10-methylenetetrahydrofolate in the intracellular. glycine synthase (EC 1.4.4.2, 1.8.1.4, 2.1.2.10), encoded by cpfrc_01441 or cpfrc_01440 or MetaCyc_GH5Y_1477_MONOMER.
- (6R)-5,10-methylenetetrahydrofolate + H2O + glycine <=> L-serine + (6S)-5,6,7,8-tetrahydrofolate in the intracellular. 5,10-Methylenetetrahydrofolate:glycine hydroxymethyltransferase (EC 2.1.2.1), encoded by cpfrc_00728 or cpfrc_01440 or MetaCyc_GH5Y_752_MONOMER.
- L-serine + glyoxylate <=> glycine + 3-hydroxypyruvate in the intracellular. L-Serine:glyoxylate aminotransferase (EC 2.6.1.45), encoded by cpfrc_00728.
- H2O + 10-formyltetrahydrofolate(2-) <=> H(+) + formate + (6S)-5,6,7,8-tetrahydrofolate in the intracellular. 10-Formyltetrahydrofolate amidohydrolase (EC 3.5.1.10), no gene assigned.
- H(+) + NADH(2-) + oxaloacetate <=> NAD(+) + (S)-malate in the intracellular. (S)-malate:NAD+ oxidoreductase (EC 1.1.1.299, 1.1.1.37, 1.1.1.38), encoded by cpfrc_01600 or MetaCyc_GH5Y_1641_MONOMER.
- H2O + acetyl-CoA(4-) + glyoxylate <=> H(+) + CoA + (S)-malate in the intracellular. acetyl-CoA:glyoxylate C-acetyltransferase (thioester-hydrolysing, carboxymethyl-forming) (EC 2.3.3.9, 4.1.3.2), no gene assigned.
- H(+) + 3-phospho-D-glycerate + ADP <=> D-glycerate + ATP in the intracellular. ATP:(R)-glycerate 3-phosphotransferase (EC 2.7.1.31), encoded by cpfrc_01346.
- succinyl-CoA(5-) <=> (R)-methylmalonyl-CoA(5-) in the intracellular. (R)-Methylmalonyl-CoA CoA-carbonylmutase (EC 5.4.99.2), encoded by cpfrc_01070 or cpfrc_01071.
- (R)-methylmalonyl-CoA(5-) <=> (S)-methylmalonyl-CoA(5-) in the intracellular. Methylmalonyl-CoA epimerase (EC 5.1.99.1), encoded by cpfrc_00854.
- H(+) + (S)-methylmalonyl-CoA(5-) + ADP + phosphate <=> ATP + bicarbonate + propionyl-CoA(4-) in the intracellular. Propanoyl-CoA:carbon-dioxide ligase (ADP-forming) (EC 6.4.1.3), encoded by cpfrc_00491.
- 2 H2O + dioxygen <=> 2 hydrogen peroxide in the intracellular. hydrogen-peroxide:hydrogen-peroxide oxidoreductase (EC 1.11.1.21, 1.11.1.6), encoded by cpfrc_00175 or MetaCyc_GH5Y_185_MONOMER.
- (2S)-ethylmalonyl-CoA <=> (S)-ethylmalonyl-CoA in the intracellular. (2S)-ethylmalonyl-CoA epimerase (EC 5.1.99.1), encoded by cpfrc_00854.

Genes: cpfrc_01081, MetaCyc_GH5Y_1114_MONOMER, cpfrc_00607, cpfrc_00651, cpfrc_01161, MetaCyc_GH5Y_628_MONOMER, cpfrc_01600, MetaCyc_GH5Y_1641_MONOMER, cpfrc_01447, cpfrc_01489, MetaCyc_GH5Y_1485_MONOMER, MetaCyc_GH5Y_1527_MONOMER, cpfrc_01346, cpfrc_00728, cpfrc_01440, MetaCyc_GH5Y_752_MONOMER, cpfrc_01070, cpfrc_01071, cpfrc_00854, cpfrc_00491, cpfrc_01441, MetaCyc_GH5Y_1477_MONOMER, cpfrc_00175, MetaCyc_GH5Y_185_MONOMER